One subsystem of Path2Models BMID000000140880, a genome-scale metabolic model of Pelobacter propionicus (strain DSM 2379): 15 reactions and 10 genes.
The model assigns no subsystems; reactions are grouped by the KEGG pathway of their KEGG reaction, so a group may be only a fragment of its pathway. Arrows are two-way because the pipeline did not curate directions.

1. pyridoxine 5'-phosphate synthase, EC 2.6.99.2
   H(+) + 2 H2O + pyridoxine 5'-phosphate(2-) + phosphate <=> 3-ammonio-2-oxopropyl phosphate(1-) + 1-deoxy-D-xylulose 5-phosphate(2-)  (intracellular)
   Genes: Ppro_2257 or MetaCyc_GHL0_2293_MONOMER
   KEGG R05838

2. R07406, EC 1.1.1.262
   2 H(+) + (2S)-2-amino-3-oxo-4-(phosphonatooxy)butanoate <=> 3-ammonio-2-oxopropyl phosphate(1-) + CO(2)  (intracellular)
   KEGG R07406

3. 2-(Acetamidomethylene)succinate amidohydrolase (deaminating, decarboxylating), EC 3.5.1.29
   H(+) + 2-(acetamidomethylidene)succinate(2-) + 2 H2O <=> CO(2) + NH4(+) + 4-oxobutanoate + acetate  (intracellular)
   KEGG R01649

4. 3-Hydroxy-2-methylpyridine-4,5-dicarboxylate 4-carboxy-lyase, EC 4.1.1.51
   H(+) + 5-hydroxy-6-methylpyridine-3,4-dicarboxylate <=> CO(2) + 5-hydroxy-6-methylpyridine-3-carboxylate  (intracellular)
   KEGG R03461

5. 3-hydroxy-2-methylpyridine-5-carboxylate,NADPH:oxygen oxidoreductase (decyclizing), EC 1.14.12.4
   5-hydroxy-6-methylpyridine-3-carboxylate + dioxygen + NADPH <=> 2-(acetamidomethylidene)succinate(2-) + NADP(+)  (intracellular)
   KEGG R03386

6. 4-Pyridoxolactone lactonohydrolase, EC 3.1.1.27
   H(+) + 4-pyridoxate <=> 4-pyridoxolactone + H2O  (intracellular)
   KEGG R02992

7. Pyridoxal:NAD+ 4-oxidoreductase, EC 1.1.1.107
   H(+) + NADH(2-) + 4-pyridoxolactone <=> pyridoxal + NAD(+)  (intracellular)
   Genes: MetaCyc_GHL0_1776_MONOMER
   KEGG R01707

8. NAD-dependent threonine 4-phosphate dehydrogenase, EC 1.1.1.262
   2 H(+) + NADH(2-) + (2S)-2-amino-3-oxo-4-(phosphonatooxy)butanoate <=> 4-(phosphonooxy)-L-threonine + NAD(+)  (intracellular)
   Genes: Ppro_3229 or MetaCyc_GHL0_3286_MONOMER
   KEGG R05681

9. 4-phospho-D-erythronate:NAD+ 2-oxidoreductase, EC 1.1.1.290
   H(+) + NADH(2-) + (R)-3-hydroxy-2-oxo-4-(phosphonatoooxy)butanoate <=> 4-O-phosphonato-D-erythronate(3-) + NAD(+)  (intracellular)
   Genes: MetaCyc_GHL0_744_MONOMER
   KEGG R04210

10. D-erythrose 4-phosphate:NAD+ oxidoreductase, EC 1.2.1.72
   H2O + D-erythrose 4-phosphate(2-) + NAD(+) <=> 2 H(+) + NADH(2-) + 4-O-phosphonato-D-erythronate(3-)  (intracellular)
   Genes: MetaCyc_GHL0_1746_MONOMER
   KEGG R01825

11. O-Phospho-4-hydroxy-L-threonine phospho-lyase (adding water), EC 4.2.3.1
   H2O + 4-(phosphonooxy)-L-threonine <=> 4-hydroxy-L-threonine + phosphate  (intracellular)
   Genes: Ppro_2395
   KEGG R05086

12. O-Phospho-4-hydroxy-L-threonine:2-oxoglutarate aminotransferase, EC 2.6.1.52
   2-oxoglutarate + 4-(phosphonooxy)-L-threonine <=> (R)-3-hydroxy-2-oxo-4-(phosphonatoooxy)butanoate + L-glutamate  (intracellular)
   Genes: Ppro_0735 or MetaCyc_GHL0_745_MONOMER
   KEGG R05085

13. Pyridoxine:oxygen oxidoreductase (deaminating), EC 1.1.3.12, 1.4.3.5
   dioxygen + pyridoxine <=> hydrogen peroxide + pyridoxal  (intracellular)
   KEGG R01711

14. Pyridoxamine:pyruvate aminotransferase, EC 2.6.1.30
   pyruvate + pyridoxaminium(1+) <=> pyridoxal + L-alanine zwitterion  (intracellular)
   KEGG R01712

15. Pyridoxine 5-phosphate:oxygen oxidoreductase, EC 1.4.3.5
   dioxygen + pyridoxine 5'-phosphate(2-) <=> pyridoxal 5'-phosphate + hydrogen peroxide  (intracellular)
   KEGG R00278

Subsystem: Vitamin B6 metabolism